Gut microbiome atlas model msp_0537: Nitrotoluene degradation
Organism: Alistipes sp. An31A & Marseille-P5061 & UBA1813 (metagenomic species pangenome msp_0537)
3 reactions.
The model file names no subsystems; reactions are grouped by the subsystem or pathway that their identifiers have in BiGG, VMH, KEGG or MetaCyc, so a group may be only a fragment of its pathway.

1. rxn07804, EC 1.-.-.-
   2 NADPH + 2 H+ + Trinitrotoluene → H2O + 2 NADP + 4-Hydroxylamino-2,6-dinitrotoluene  (cytosol)

2. rxn07807, EC 1.-.-.-
   2 NADH + 2 H+ + Trinitrotoluene → H2O + 2 NAD + 4-Hydroxylamino-2,6-dinitrotoluene  (cytosol)

3. rxn07832, EC 1.-.-.-
   2 NADH + 2 H+ + Trinitrotoluene ⇌ H2O + 2 NAD + 2-Hydroxylamino-4,6-dinitrotoluene  (cytosol)